Pathway: Nitrogen cycle - Capnocytophaga haemolytica
KEGG pathway chg01310
Organism: Capnocytophaga haemolytica (Prokaryotes > Bacteria > Bacteroidota > Capnocytophaga)
The steps and any description are KEGG's general ones. This genome's genes are matched to them by orthology.
Class: Pathway map

[Reactions]
  Nitric oxide => Nitrous oxide. 2 Nitric oxide + 2 Ferrocytochrome c + 2 H+ <=> Nitrous oxide + 2 Ferricytochrome c + H2O (R00294, EC 1.7.2.5). Catalysed by nitric oxide reductase subunit B: AXF12_05260.
  Nitrate => Nitrite. Nitrite + Acceptor + H2O <=> Nitrate + Reduced acceptor (R00798, EC 1.7.99.-). Catalysed by assimilatory nitrate reductase catalytic subunit: AXF12_04010.
  Nitrite => Ammonia. Ammonia + 2 H2O + 6 Ferricytochrome c <=> Nitrite + 6 Ferrocytochrome c + 6 H+ (R05712, EC 1.7.2.2). Catalysed by cytochrome c nitrite reductase small subunit: AXF12_11075.
